Pyruvate metabolism in Campylobacter hominis ATCC BAA-381
Subsystem of 360107.7 (emmamglass/ProbioticsAndWomensHealth), a genome-scale metabolic model of Campylobacter hominis ATCC BAA-381. It holds 5 reactions and 6 genes.
The model file names no subsystems; reactions are grouped by the subsystem or pathway that their identifiers have in BiGG, VMH, KEGG or MetaCyc, so a group may be only a fragment of its pathway.
Gene identifiers with a prefix, such as cha:CHAB381_1634, appear to be sequence matches in KEGG and can belong to other species.

- FAD + L-Malate ⇌ FADH2 + Oxaloacetate in the cytosol. (S)-Malate:(acceptor) oxidoreductase (EC 1.1.5.4), encoded by cha:CHAB381_1634.
- (R)-S-Lactoylglutathione + H2O ⇌ GSH + D-Lactate + H+ in the cytosol. Glyoxalase Ii (EC 3.1.2.6), encoded by haxi:HAALTHF_35130n or cgra:CGRAC_0915.
- NADP + L-Malate ⇌ NADPH + CO2 + Pyruvate in the cytosol. Malate Dehydrogenase (Oxaloacetate Decarboxylating) (Nadp+) (EC 1.1.1.40), encoded by cha:CHAB381_0112.
- NTP + Pyruvate ⇌ NDP + Phosphoenolpyruvate + H+ in the cytosol. NTP:pyruvate O2-phosphotransferase (EC 2.7.1.40), encoded by cha:CHAB381_1635.
- H2O + Acetylphosphate → Phosphate + Acetate + H+ in the cytosol. Acylphosphatase (EC 3.6.1.7), encoded by pecq:AD017_30410.

Genes: cha:CHAB381_1634, haxi:HAALTHF_35130n, cgra:CGRAC_0915, cha:CHAB381_0112, cha:CHAB381_1635, pecq:AD017_30410